Terpenoid backbone biosynthesis in Anaplasma phagocytophilum str. ApWI1
Subsystem of 1359155.3 (emmamglass/Bacterial_Pathogens_GENRE_Database), a genome-scale metabolic model of Anaplasma phagocytophilum str. ApWI1. It holds 10 reactions and 9 genes.
The model file names no subsystems; reactions are grouped by the subsystem or pathway that their identifiers have in BiGG, VMH, KEGG or MetaCyc, so a group may be only a fragment of its pathway.
The model names genes by KEGG entries, such as apy:YYU_05900. These are probably homologs, not this organism's own genes.

1. 2-C-methyl-D-erythritol 2,4-cyclodiphosphate synthase, EC 4.6.1.12
   CMP + 2-C-methyl-D-erythritol2-4-cyclodiphosphate => 2-phospho-4--cytidine5-diphospho-2-C-methyl-D-erythritol  (cytosol)
   Genes: apy:YYU_05900

2. Cdp-Me Kinase, EC 2.7.1.148
   4--cytidine5-diphospho-2-C-methyl-D-erythritol + ATP <=> ADP + H+ + 2-phospho-4--cytidine5-diphospho-2-C-methyl-D-erythritol  (cytosol)
   Genes: apd:YYY_02760

3. 1-Deoxy-D-xylulose-5-phosphate isomeroreductase, EC 1.1.1.267
   2-C-methyl-D-erythritol4-phosphate + NADP <=> NADPH + H+ + 1-deoxy-D-xylulose5-phosphate  (cytosol)
   Genes: aph:APH_0440

4. (E)-4-hydroxy-3-methylbut-2-en-1-yl-diphosphate:oxidized ferredoxin, EC 1.17.7.1
   2 Reducedferredoxin + 2 H+ + 2-C-methyl-D-erythritol2-4-cyclodiphosphate <=> 2 Oxidizedferredoxin + H2O + 1-Hydroxy-2-methyl-2-butenyl 4-diphosphate  (cytosol)
   Genes: apd:YYY_02190

5. (E)-4-hydroxy-3-methylbut-2-en-1-yl diphosphate reductase, EC 1.17.1.2
   NADH + 1-Hydroxy-2-methyl-2-butenyl 4-diphosphate + H+ => NAD + DMAPP + H2O  (cytosol)
   Genes: aph:APH_0380 or sth:STH1670

6. (2E,6E)-farnesyl diphosphate synthetase, EC 2.5.1.1
   Isopentenyldiphosphate + DMAPP => PPi + H+ + Geranyldiphosphate  (cytosol)
   Genes: aph:APH_0329

7. (2E,6E)-farnesyl diphosphate synthase, EC 2.5.1.10
   Geranyldiphosphate + Isopentenyldiphosphate => PPi + H+ + Farnesyldiphosphate  (cytosol)
   Genes: aph:APH_0329

8. (2E,6E)-Farnesyl-Diphosphate:Isopentenyl-Diphosphate Farnesyltranstransferase (Adding 5 Isopentenyl Units), EC 2.5.1.90
   5 Isopentenyldiphosphate + Farnesyldiphosphate => 5 PPi + 5 H+ + Farnesylfarnesylgeraniol  (cytosol)
   Genes: apy:YYU_05760

9. (E)-4-hydroxy-3-methylbut-2-en-1-yl diphosphate reductase, EC 1.17.1.2
   NADPH + H+ + 1-Hydroxy-2-methyl-2-butenyl 4-diphosphate => NADP + Isopentenyldiphosphate + H2O  (cytosol)
   Genes: aph:APH_0380 or sth:STH1670

10. CAAX protease, EC 3.4.22.-, 3.4.24.84
   S-Farnesyl protein + H2O <=> Peptide + Protein C-terminal S-farnesyl-L-cysteine  (cytosol)
   Genes: pab:PAB0555